One subsystem of AGORA2 Hafnia alvei FB1, a genome-scale metabolic model of Hafnia alvei FB1, version 2.01: 3 reactions and 1 gene.
Reactions are grouped by the subsystem they have in other AGORA2 strains.

1. Myo-Inositol 1-Phosphatase, EC 3.1.3.25
   H2O + 1D-myo-inositol 1-phosphate(2-) -> myo-inositol + phosphate  (cytoplasm)
   Genes: AT03_RS05310

2. Myo-Inositol 3-Phosphatase, EC 3.1.3.25
   H2O + 1D-myo-inositol 3-phosphate(2-) -> myo-inositol + phosphate  (cytoplasm)
   Genes: AT03_RS05310

3. Myo-Inositol 4-Phosphatase, EC 3.1.3.25
   H2O + 1D-myo-inositol 4-phosphate(2-) -> myo-inositol + phosphate  (cytoplasm)
   Genes: AT03_RS05310

Subsystem: Inositol phosphate metabolism